Reactions with no subsystem in Saccharomyces cerevisiae S288C (part 20 of 128)
Subsystem of modelSCE_Humantransferin (edkerk/pcSecYeastSpecies), a genome-scale metabolic model of Saccharomyces cerevisiae S288C. It holds 21260 reactions and 874 genes.

- 1-phosphatidyl-1D-myo-inositol 4-phosphate (1-16:1, 2-16:1) + H2O -> 1-phosphatidyl-1D-myo-inositol (1-16:1, 2-16:1) + phosphate in the cell envelope. PI 4-P phosphatase (1-16:1, 2-16:1), cell envelope, encoded by INP52.
- ATP + 1-phosphatidyl-1D-myo-inositol (1-16:1, 2-16:1) -> H+ + ADP + 1-phosphatidyl-1D-myo-inositol 4-phosphate (1-16:1, 2-16:1) in the cell envelope. phosphatidylinositol 4-kinase (1-16:1, 2-16:1), cell envelope, encoded by STT4.
- 1-phosphatidyl-1D-myo-inositol 4-phosphate (1-16:1, 2-16:1) + H2O -> 1-phosphatidyl-1D-myo-inositol (1-16:1, 2-16:1) + phosphate in the cell envelope. PI 4-P phosphatase (1-16:1, 2-16:1), cell envelope, encoded by INP53.
- 1-phosphatidyl-1D-myo-inositol (1-16:1, 2-16:1) + H2O -> H+ + palmitoleate + 1-acylglycerophosphoinositol (16:1) in the cell envelope. PI phospholipase B (1-16:1, 2-16:1), cell envelope, encoded by PLB3.
- H2O + 1-acylglycerophosphoinositol (16:1) -> H+ + palmitoleate + 1-(sn-glycero-3-phospho)-1D-myo-inositol in the cell envelope. LPI phospholipase B (16:1), cell envelope, encoded by PLB3.
- 1-phosphatidyl-1D-myo-inositol 4,5-bisphosphate (1-16:1, 2-16:1) + H2O -> 1-phosphatidyl-1D-myo-inositol 4-phosphate (1-16:1, 2-16:1) + phosphate in the cell envelope. PI 4,5-P2 phosphatase (1-16:1, 2-16:1), cell envelope, encoded by INP52.
- 1-phosphatidyl-1D-myo-inositol 4,5-bisphosphate (1-16:1, 2-16:1) + H2O -> 1-phosphatidyl-1D-myo-inositol 4-phosphate (1-16:1, 2-16:1) + phosphate in the cell envelope. PI 4,5-P2 phosphatase (1-16:1, 2-16:1), cell envelope, encoded by INP53.
- H2O + 1-phosphatidyl-1D-myo-inositol 3-phosphate (1-16:1, 2-16:1) -> 1-phosphatidyl-1D-myo-inositol (1-16:1, 2-16:1) + phosphate in the cell envelope. PI 3-P phosphatase (1-16:1, 2-16:1), cell envelope, encoded by INP53.
- H2O + 1-phosphatidyl-1D-myo-inositol 3,5-bisphosphate (1-16:1, 2-16:1) -> phosphate + 1-phosphatidyl-1D-myo-inositol 3-phosphate (1-16:1, 2-16:1) in the cell envelope. PI 3,5-P2 phosphatase (1-16:1, 2-16:1), cell envelope, encoded by INP53.
- H2O + 1-phosphatidyl-1D-myo-inositol 3,5-bisphosphate (1-18:0, 2-16:1) -> phosphate + 1-phosphatidyl-1D-myo-inositol 3-phosphate (1-18:0, 2-16:1) in the cell envelope. PI 3,5-P2 phosphatase (1-18:0, 2-16:1), cell envelope, encoded by INP52.
- H2O + 1-phosphatidyl-1D-myo-inositol 3-phosphate (1-18:0, 2-16:1) -> 1-phosphatidyl-1D-myo-inositol (1-18:0, 2-16:1) + phosphate in the cell envelope. PI 3-P phosphatase (1-18:0, 2-16:1), cell envelope, encoded by INP52.
- ATP + 1-phosphatidyl-1D-myo-inositol (1-18:0, 2-16:1) -> H+ + ADP + 1-phosphatidyl-1D-myo-inositol 4-phosphate (1-18:0, 2-16:1) in the cell envelope. phosphatidylinositol 4-kinase (1-18:0, 2-16:1), cell envelope, encoded by LSB6.
- ATP + 1-phosphatidyl-1D-myo-inositol 4-phosphate (1-18:0, 2-16:1) -> H+ + ADP + 1-phosphatidyl-1D-myo-inositol 4,5-bisphosphate (1-18:0, 2-16:1) in the cell envelope. PI 4-P 5-kinase (1-18:0, 2-16:1), cell envelope, encoded by MSS4.
- 1-phosphatidyl-1D-myo-inositol 4,5-bisphosphate (1-18:0, 2-16:1) + H2O -> 1-phosphatidyl-1D-myo-inositol 4-phosphate (1-18:0, 2-16:1) + phosphate in the cell envelope. PI 4,5-P2 phosphatase (1-18:0, 2-16:1), cell envelope, encoded by INP51.
- 1-phosphatidyl-1D-myo-inositol 4-phosphate (1-18:0, 2-16:1) + H2O -> 1-phosphatidyl-1D-myo-inositol (1-18:0, 2-16:1) + phosphate in the cell envelope. PI 4-P phosphatase (1-18:0, 2-16:1), cell envelope, encoded by INP52.
- ATP + 1-phosphatidyl-1D-myo-inositol (1-18:0, 2-16:1) -> H+ + ADP + 1-phosphatidyl-1D-myo-inositol 4-phosphate (1-18:0, 2-16:1) in the cell envelope. phosphatidylinositol 4-kinase (1-18:0, 2-16:1), cell envelope, encoded by STT4.
- 1-phosphatidyl-1D-myo-inositol 4-phosphate (1-18:0, 2-16:1) + H2O -> 1-phosphatidyl-1D-myo-inositol (1-18:0, 2-16:1) + phosphate in the cell envelope. PI 4-P phosphatase (1-18:0, 2-16:1), cell envelope, encoded by INP53.
- 1-phosphatidyl-1D-myo-inositol (1-18:0, 2-16:1) + H2O -> H+ + palmitoleate + 1-acylglycerophosphoinositol (18:0) in the cell envelope. PI phospholipase B (1-18:0, 2-16:1), cell envelope, encoded by PLB3.
- H2O + 1-acylglycerophosphoinositol (18:0) -> H+ + stearate + 1-(sn-glycero-3-phospho)-1D-myo-inositol in the cell envelope. LPI phospholipase B (18:0), cell envelope, encoded by PLB3.
- 1-phosphatidyl-1D-myo-inositol 4,5-bisphosphate (1-18:0, 2-16:1) + H2O -> 1-phosphatidyl-1D-myo-inositol 4-phosphate (1-18:0, 2-16:1) + phosphate in the cell envelope. PI 4,5-P2 phosphatase (1-18:0, 2-16:1), cell envelope, encoded by INP52.
- 1-phosphatidyl-1D-myo-inositol 4,5-bisphosphate (1-18:0, 2-16:1) + H2O -> 1-phosphatidyl-1D-myo-inositol 4-phosphate (1-18:0, 2-16:1) + phosphate in the cell envelope. PI 4,5-P2 phosphatase (1-18:0, 2-16:1), cell envelope, encoded by INP53.
- H2O + 1-phosphatidyl-1D-myo-inositol 3-phosphate (1-18:0, 2-16:1) -> 1-phosphatidyl-1D-myo-inositol (1-18:0, 2-16:1) + phosphate in the cell envelope. PI 3-P phosphatase (1-18:0, 2-16:1), cell envelope, encoded by INP53.
- H2O + 1-phosphatidyl-1D-myo-inositol 3,5-bisphosphate (1-18:0, 2-16:1) -> phosphate + 1-phosphatidyl-1D-myo-inositol 3-phosphate (1-18:0, 2-16:1) in the cell envelope. PI 3,5-P2 phosphatase (1-18:0, 2-16:1), cell envelope, encoded by INP53.
- H2O + 1-phosphatidyl-1D-myo-inositol 3,5-bisphosphate (1-18:1, 2-16:1) -> phosphate + 1-phosphatidyl-1D-myo-inositol 3-phosphate (1-18:1, 2-16:1) in the cell envelope. PI 3,5-P2 phosphatase (1-18:1, 2-16:1), cell envelope, encoded by INP52.
- H2O + 1-phosphatidyl-1D-myo-inositol 3-phosphate (1-18:1, 2-16:1) -> 1-phosphatidyl-1D-myo-inositol (1-18:1, 2-16:1) + phosphate in the cell envelope. PI 3-P phosphatase (1-18:1, 2-16:1), cell envelope, encoded by INP52.
- ATP + 1-phosphatidyl-1D-myo-inositol (1-18:1, 2-16:1) -> H+ + ADP + 1-phosphatidyl-1D-myo-inositol 4-phosphate (1-18:1, 2-16:1) in the cell envelope. phosphatidylinositol 4-kinase (1-18:1, 2-16:1), cell envelope, encoded by LSB6.
- ATP + 1-phosphatidyl-1D-myo-inositol 4-phosphate (1-18:1, 2-16:1) -> H+ + ADP + 1-phosphatidyl-1D-myo-inositol 4,5-bisphosphate (1-18:1, 2-16:1) in the cell envelope. PI 4-P 5-kinase (1-18:1, 2-16:1), cell envelope, encoded by MSS4.
- 1-phosphatidyl-1D-myo-inositol 4,5-bisphosphate (1-18:1, 2-16:1) + H2O -> 1-phosphatidyl-1D-myo-inositol 4-phosphate (1-18:1, 2-16:1) + phosphate in the cell envelope. PI 4,5-P2 phosphatase (1-18:1, 2-16:1), cell envelope, encoded by INP51.
- 1-phosphatidyl-1D-myo-inositol 4-phosphate (1-18:1, 2-16:1) + H2O -> 1-phosphatidyl-1D-myo-inositol (1-18:1, 2-16:1) + phosphate in the cell envelope. PI 4-P phosphatase (1-18:1, 2-16:1), cell envelope, encoded by INP52.
- ATP + 1-phosphatidyl-1D-myo-inositol (1-18:1, 2-16:1) -> H+ + ADP + 1-phosphatidyl-1D-myo-inositol 4-phosphate (1-18:1, 2-16:1) in the cell envelope. phosphatidylinositol 4-kinase (1-18:1, 2-16:1), cell envelope, encoded by STT4.
- 1-phosphatidyl-1D-myo-inositol 4-phosphate (1-18:1, 2-16:1) + H2O -> 1-phosphatidyl-1D-myo-inositol (1-18:1, 2-16:1) + phosphate in the cell envelope. PI 4-P phosphatase (1-18:1, 2-16:1), cell envelope, encoded by INP53.
- 1-phosphatidyl-1D-myo-inositol (1-18:1, 2-16:1) + H2O -> H+ + palmitoleate + 1-acylglycerophosphoinositol (18:1) in the cell envelope. PI phospholipase B (1-18:1, 2-16:1), cell envelope, encoded by PLB3.
- H2O + 1-acylglycerophosphoinositol (18:1) -> H+ + oleate + 1-(sn-glycero-3-phospho)-1D-myo-inositol in the cell envelope. LPI phospholipase B (18:1), cell envelope, encoded by PLB3.
- 1-phosphatidyl-1D-myo-inositol 4,5-bisphosphate (1-18:1, 2-16:1) + H2O -> 1-phosphatidyl-1D-myo-inositol 4-phosphate (1-18:1, 2-16:1) + phosphate in the cell envelope. PI 4,5-P2 phosphatase (1-18:1, 2-16:1), cell envelope, encoded by INP52.
- 1-phosphatidyl-1D-myo-inositol 4,5-bisphosphate (1-18:1, 2-16:1) + H2O -> 1-phosphatidyl-1D-myo-inositol 4-phosphate (1-18:1, 2-16:1) + phosphate in the cell envelope. PI 4,5-P2 phosphatase (1-18:1, 2-16:1), cell envelope, encoded by INP53.
- H2O + 1-phosphatidyl-1D-myo-inositol 3-phosphate (1-18:1, 2-16:1) -> 1-phosphatidyl-1D-myo-inositol (1-18:1, 2-16:1) + phosphate in the cell envelope. PI 3-P phosphatase (1-18:1, 2-16:1), cell envelope, encoded by INP53.
- H2O + 1-phosphatidyl-1D-myo-inositol 3,5-bisphosphate (1-18:1, 2-16:1) -> phosphate + 1-phosphatidyl-1D-myo-inositol 3-phosphate (1-18:1, 2-16:1) in the cell envelope. PI 3,5-P2 phosphatase (1-18:1, 2-16:1), cell envelope, encoded by INP53.
- H2O + 1-phosphatidyl-1D-myo-inositol 3,5-bisphosphate (1-16:0, 2-18:1) -> phosphate + 1-phosphatidyl-1D-myo-inositol 3-phosphate (1-16:0, 2-18:1) in the cell envelope. PI 3,5-P2 phosphatase (1-16:0, 2-18:1), cell envelope, encoded by INP52.
- H2O + 1-phosphatidyl-1D-myo-inositol 3-phosphate (1-16:0, 2-18:1) -> 1-phosphatidyl-1D-myo-inositol (1-16:0, 2-18:1) + phosphate in the cell envelope. PI 3-P phosphatase (1-16:0, 2-18:1), cell envelope, encoded by INP52.
- ATP + 1-phosphatidyl-1D-myo-inositol (1-16:0, 2-18:1) -> H+ + ADP + 1-phosphatidyl-1D-myo-inositol 4-phosphate (1-16:0, 2-18:1) in the cell envelope. phosphatidylinositol 4-kinase (1-16:0, 2-18:1), cell envelope, encoded by LSB6.
- ATP + 1-phosphatidyl-1D-myo-inositol 4-phosphate (1-16:0, 2-18:1) -> H+ + ADP + 1-phosphatidyl-1D-myo-inositol 4,5-bisphosphate (1-16:0, 2-18:1) in the cell envelope. PI 4-P 5-kinase (1-16:0, 2-18:1), cell envelope, encoded by MSS4.
- 1-phosphatidyl-1D-myo-inositol 4,5-bisphosphate (1-16:0, 2-18:1) + H2O -> 1-phosphatidyl-1D-myo-inositol 4-phosphate (1-16:0, 2-18:1) + phosphate in the cell envelope. PI 4,5-P2 phosphatase (1-16:0, 2-18:1), cell envelope, encoded by INP51.
- 1-phosphatidyl-1D-myo-inositol 4-phosphate (1-16:0, 2-18:1) + H2O -> 1-phosphatidyl-1D-myo-inositol (1-16:0, 2-18:1) + phosphate in the cell envelope. PI 4-P phosphatase (1-16:0, 2-18:1), cell envelope, encoded by INP52.
- ATP + 1-phosphatidyl-1D-myo-inositol (1-16:0, 2-18:1) -> H+ + ADP + 1-phosphatidyl-1D-myo-inositol 4-phosphate (1-16:0, 2-18:1) in the cell envelope. phosphatidylinositol 4-kinase (1-16:0, 2-18:1), cell envelope, encoded by STT4.
- 1-phosphatidyl-1D-myo-inositol 4-phosphate (1-16:0, 2-18:1) + H2O -> 1-phosphatidyl-1D-myo-inositol (1-16:0, 2-18:1) + phosphate in the cell envelope. PI 4-P phosphatase (1-16:0, 2-18:1), cell envelope, encoded by INP53.
- 1-phosphatidyl-1D-myo-inositol (1-16:0, 2-18:1) + H2O -> H+ + oleate + 1-acylglycerophosphoinositol (16:0) in the cell envelope. PI phospholipase B (1-16:0, 2-18:1), cell envelope, encoded by PLB3.
- 1-phosphatidyl-1D-myo-inositol 4,5-bisphosphate (1-16:0, 2-18:1) + H2O -> 1-phosphatidyl-1D-myo-inositol 4-phosphate (1-16:0, 2-18:1) + phosphate in the cell envelope. PI 4,5-P2 phosphatase (1-16:0, 2-18:1), cell envelope, encoded by INP52.
- 1-phosphatidyl-1D-myo-inositol 4,5-bisphosphate (1-16:0, 2-18:1) + H2O -> 1-phosphatidyl-1D-myo-inositol 4-phosphate (1-16:0, 2-18:1) + phosphate in the cell envelope. PI 4,5-P2 phosphatase (1-16:0, 2-18:1), cell envelope, encoded by INP53.
- H2O + 1-phosphatidyl-1D-myo-inositol 3-phosphate (1-16:0, 2-18:1) -> 1-phosphatidyl-1D-myo-inositol (1-16:0, 2-18:1) + phosphate in the cell envelope. PI 3-P phosphatase (1-16:0, 2-18:1), cell envelope, encoded by INP53.
- H2O + 1-phosphatidyl-1D-myo-inositol 3,5-bisphosphate (1-16:0, 2-18:1) -> phosphate + 1-phosphatidyl-1D-myo-inositol 3-phosphate (1-16:0, 2-18:1) in the cell envelope. PI 3,5-P2 phosphatase (1-16:0, 2-18:1), cell envelope, encoded by INP53.
- H2O + 1-phosphatidyl-1D-myo-inositol 3,5-bisphosphate (1-16:1, 2-18:1) -> phosphate + 1-phosphatidyl-1D-myo-inositol 3-phosphate (1-16:1, 2-18:1) in the cell envelope. PI 3,5-P2 phosphatase (1-16:1, 2-18:1), cell envelope, encoded by INP52.
- H2O + 1-phosphatidyl-1D-myo-inositol 3-phosphate (1-16:1, 2-18:1) -> 1-phosphatidyl-1D-myo-inositol (1-16:1, 2-18:1) + phosphate in the cell envelope. PI 3-P phosphatase (1-16:1, 2-18:1), cell envelope, encoded by INP52.
- ATP + 1-phosphatidyl-1D-myo-inositol (1-16:1, 2-18:1) -> H+ + ADP + 1-phosphatidyl-1D-myo-inositol 4-phosphate (1-16:1, 2-18:1) in the cell envelope. phosphatidylinositol 4-kinase (1-16:1, 2-18:1), cell envelope, encoded by LSB6.
- ATP + 1-phosphatidyl-1D-myo-inositol 4-phosphate (1-16:1, 2-18:1) -> H+ + ADP + 1-phosphatidyl-1D-myo-inositol 4,5-bisphosphate (1-16:1, 2-18:1) in the cell envelope. PI 4-P 5-kinase (1-16:1, 2-18:1), cell envelope, encoded by MSS4.
- 1-phosphatidyl-1D-myo-inositol 4,5-bisphosphate (1-16:1, 2-18:1) + H2O -> 1-phosphatidyl-1D-myo-inositol 4-phosphate (1-16:1, 2-18:1) + phosphate in the cell envelope. PI 4,5-P2 phosphatase (1-16:1, 2-18:1), cell envelope, encoded by INP51.
- 1-phosphatidyl-1D-myo-inositol 4-phosphate (1-16:1, 2-18:1) + H2O -> 1-phosphatidyl-1D-myo-inositol (1-16:1, 2-18:1) + phosphate in the cell envelope. PI 4-P phosphatase (1-16:1, 2-18:1), cell envelope, encoded by INP52.
- ATP + 1-phosphatidyl-1D-myo-inositol (1-16:1, 2-18:1) -> H+ + ADP + 1-phosphatidyl-1D-myo-inositol 4-phosphate (1-16:1, 2-18:1) in the cell envelope. phosphatidylinositol 4-kinase (1-16:1, 2-18:1), cell envelope, encoded by STT4.
- 1-phosphatidyl-1D-myo-inositol 4-phosphate (1-16:1, 2-18:1) + H2O -> 1-phosphatidyl-1D-myo-inositol (1-16:1, 2-18:1) + phosphate in the cell envelope. PI 4-P phosphatase (1-16:1, 2-18:1), cell envelope, encoded by INP53.
- 1-phosphatidyl-1D-myo-inositol (1-16:1, 2-18:1) + H2O -> H+ + oleate + 1-acylglycerophosphoinositol (16:1) in the cell envelope. PI phospholipase B (1-16:1, 2-18:1), cell envelope, encoded by PLB3.
- 1-phosphatidyl-1D-myo-inositol 4,5-bisphosphate (1-16:1, 2-18:1) + H2O -> 1-phosphatidyl-1D-myo-inositol 4-phosphate (1-16:1, 2-18:1) + phosphate in the cell envelope. PI 4,5-P2 phosphatase (1-16:1, 2-18:1), cell envelope, encoded by INP52.
- 1-phosphatidyl-1D-myo-inositol 4,5-bisphosphate (1-16:1, 2-18:1) + H2O -> 1-phosphatidyl-1D-myo-inositol 4-phosphate (1-16:1, 2-18:1) + phosphate in the cell envelope. PI 4,5-P2 phosphatase (1-16:1, 2-18:1), cell envelope, encoded by INP53.
- H2O + 1-phosphatidyl-1D-myo-inositol 3-phosphate (1-16:1, 2-18:1) -> 1-phosphatidyl-1D-myo-inositol (1-16:1, 2-18:1) + phosphate in the cell envelope. PI 3-P phosphatase (1-16:1, 2-18:1), cell envelope, encoded by INP53.
- H2O + 1-phosphatidyl-1D-myo-inositol 3,5-bisphosphate (1-16:1, 2-18:1) -> phosphate + 1-phosphatidyl-1D-myo-inositol 3-phosphate (1-16:1, 2-18:1) in the cell envelope. PI 3,5-P2 phosphatase (1-16:1, 2-18:1), cell envelope, encoded by INP53.
- H2O + 1-phosphatidyl-1D-myo-inositol 3,5-bisphosphate (1-18:0, 2-18:1) -> phosphate + 1-phosphatidyl-1D-myo-inositol 3-phosphate (1-18:0, 2-18:1) in the cell envelope. PI 3,5-P2 phosphatase (1-18:0, 2-18:1), cell envelope, encoded by INP52.
- H2O + 1-phosphatidyl-1D-myo-inositol 3-phosphate (1-18:0, 2-18:1) -> 1-phosphatidyl-1D-myo-inositol (1-18:0, 2-18:1) + phosphate in the cell envelope. PI 3-P phosphatase (1-18:0, 2-18:1), cell envelope, encoded by INP52.
- ATP + 1-phosphatidyl-1D-myo-inositol (1-18:0, 2-18:1) -> H+ + ADP + 1-phosphatidyl-1D-myo-inositol 4-phosphate (1-18:0, 2-18:1) in the cell envelope. phosphatidylinositol 4-kinase (1-18:0, 2-18:1), cell envelope, encoded by LSB6.
- ATP + 1-phosphatidyl-1D-myo-inositol 4-phosphate (1-18:0, 2-18:1) -> H+ + ADP + 1-phosphatidyl-1D-myo-inositol 4,5-bisphosphate (1-18:0, 2-18:1) in the cell envelope. PI 4-P 5-kinase (1-18:0, 2-18:1), cell envelope, encoded by MSS4.
- 1-phosphatidyl-1D-myo-inositol 4,5-bisphosphate (1-18:0, 2-18:1) + H2O -> 1-phosphatidyl-1D-myo-inositol 4-phosphate (1-18:0, 2-18:1) + phosphate in the cell envelope. PI 4,5-P2 phosphatase (1-18:0, 2-18:1), cell envelope, encoded by INP51.
- 1-phosphatidyl-1D-myo-inositol 4-phosphate (1-18:0, 2-18:1) + H2O -> 1-phosphatidyl-1D-myo-inositol (1-18:0, 2-18:1) + phosphate in the cell envelope. PI 4-P phosphatase (1-18:0, 2-18:1), cell envelope, encoded by INP52.
- ATP + 1-phosphatidyl-1D-myo-inositol (1-18:0, 2-18:1) -> H+ + ADP + 1-phosphatidyl-1D-myo-inositol 4-phosphate (1-18:0, 2-18:1) in the cell envelope. phosphatidylinositol 4-kinase (1-18:0, 2-18:1), cell envelope, encoded by STT4.
- 1-phosphatidyl-1D-myo-inositol 4-phosphate (1-18:0, 2-18:1) + H2O -> 1-phosphatidyl-1D-myo-inositol (1-18:0, 2-18:1) + phosphate in the cell envelope. PI 4-P phosphatase (1-18:0, 2-18:1), cell envelope, encoded by INP53.
- 1-phosphatidyl-1D-myo-inositol (1-18:0, 2-18:1) + H2O -> H+ + oleate + 1-acylglycerophosphoinositol (18:0) in the cell envelope. PI phospholipase B (1-18:0, 2-18:1), cell envelope, encoded by PLB3.
- 1-phosphatidyl-1D-myo-inositol 4,5-bisphosphate (1-18:0, 2-18:1) + H2O -> 1-phosphatidyl-1D-myo-inositol 4-phosphate (1-18:0, 2-18:1) + phosphate in the cell envelope. PI 4,5-P2 phosphatase (1-18:0, 2-18:1), cell envelope, encoded by INP52.
- 1-phosphatidyl-1D-myo-inositol 4,5-bisphosphate (1-18:0, 2-18:1) + H2O -> 1-phosphatidyl-1D-myo-inositol 4-phosphate (1-18:0, 2-18:1) + phosphate in the cell envelope. PI 4,5-P2 phosphatase (1-18:0, 2-18:1), cell envelope, encoded by INP53.
- H2O + 1-phosphatidyl-1D-myo-inositol 3-phosphate (1-18:0, 2-18:1) -> 1-phosphatidyl-1D-myo-inositol (1-18:0, 2-18:1) + phosphate in the cell envelope. PI 3-P phosphatase (1-18:0, 2-18:1), cell envelope, encoded by INP53.
- H2O + 1-phosphatidyl-1D-myo-inositol 3,5-bisphosphate (1-18:0, 2-18:1) -> phosphate + 1-phosphatidyl-1D-myo-inositol 3-phosphate (1-18:0, 2-18:1) in the cell envelope. PI 3,5-P2 phosphatase (1-18:0, 2-18:1), cell envelope, encoded by INP53.
- H2O + 1-phosphatidyl-1D-myo-inositol 3,5-bisphosphate (1-18:1, 2-18:1) -> phosphate + 1-phosphatidyl-1D-myo-inositol 3-phosphate (1-18:1, 2-18:1) in the cell envelope. PI 3,5-P2 phosphatase (1-18:1, 2-18:1), cell envelope, encoded by INP52.
- H2O + 1-phosphatidyl-1D-myo-inositol 3-phosphate (1-18:1, 2-18:1) -> 1-phosphatidyl-1D-myo-inositol (1-18:1, 2-18:1) + phosphate in the cell envelope. PI 3-P phosphatase (1-18:1, 2-18:1), cell envelope, encoded by INP52.
- ATP + 1-phosphatidyl-1D-myo-inositol (1-18:1, 2-18:1) -> H+ + ADP + 1-phosphatidyl-1D-myo-inositol 4-phosphate (1-18:1, 2-18:1) in the cell envelope. phosphatidylinositol 4-kinase (1-18:1, 2-18:1), cell envelope, encoded by LSB6.
- ATP + 1-phosphatidyl-1D-myo-inositol 4-phosphate (1-18:1, 2-18:1) -> H+ + ADP + 1-phosphatidyl-1D-myo-inositol 4,5-bisphosphate (1-18:1, 2-18:1) in the cell envelope. PI 4-P 5-kinase (1-18:1, 2-18:1), cell envelope, encoded by MSS4.
- 1-phosphatidyl-1D-myo-inositol 4,5-bisphosphate (1-18:1, 2-18:1) + H2O -> 1-phosphatidyl-1D-myo-inositol 4-phosphate (1-18:1, 2-18:1) + phosphate in the cell envelope. PI 4,5-P2 phosphatase (1-18:1, 2-18:1), cell envelope, encoded by INP51.
- 1-phosphatidyl-1D-myo-inositol 4-phosphate (1-18:1, 2-18:1) + H2O -> 1-phosphatidyl-1D-myo-inositol (1-18:1, 2-18:1) + phosphate in the cell envelope. PI 4-P phosphatase (1-18:1, 2-18:1), cell envelope, encoded by INP52.
- ATP + 1-phosphatidyl-1D-myo-inositol (1-18:1, 2-18:1) -> H+ + ADP + 1-phosphatidyl-1D-myo-inositol 4-phosphate (1-18:1, 2-18:1) in the cell envelope. phosphatidylinositol 4-kinase (1-18:1, 2-18:1), cell envelope, encoded by STT4.
- 1-phosphatidyl-1D-myo-inositol 4-phosphate (1-18:1, 2-18:1) + H2O -> 1-phosphatidyl-1D-myo-inositol (1-18:1, 2-18:1) + phosphate in the cell envelope. PI 4-P phosphatase (1-18:1, 2-18:1), cell envelope, encoded by INP53.
- 1-phosphatidyl-1D-myo-inositol (1-18:1, 2-18:1) + H2O -> H+ + oleate + 1-acylglycerophosphoinositol (18:1) in the cell envelope. PI phospholipase B (1-18:1, 2-18:1), cell envelope, encoded by PLB3.
- 1-phosphatidyl-1D-myo-inositol 4,5-bisphosphate (1-18:1, 2-18:1) + H2O -> 1-phosphatidyl-1D-myo-inositol 4-phosphate (1-18:1, 2-18:1) + phosphate in the cell envelope. PI 4,5-P2 phosphatase (1-18:1, 2-18:1), cell envelope, encoded by INP52.
- 1-phosphatidyl-1D-myo-inositol 4,5-bisphosphate (1-18:1, 2-18:1) + H2O -> 1-phosphatidyl-1D-myo-inositol 4-phosphate (1-18:1, 2-18:1) + phosphate in the cell envelope. PI 4,5-P2 phosphatase (1-18:1, 2-18:1), cell envelope, encoded by INP53.
- H2O + 1-phosphatidyl-1D-myo-inositol 3-phosphate (1-18:1, 2-18:1) -> 1-phosphatidyl-1D-myo-inositol (1-18:1, 2-18:1) + phosphate in the cell envelope. PI 3-P phosphatase (1-18:1, 2-18:1), cell envelope, encoded by INP53.
- H2O + 1-phosphatidyl-1D-myo-inositol 3,5-bisphosphate (1-18:1, 2-18:1) -> phosphate + 1-phosphatidyl-1D-myo-inositol 3-phosphate (1-18:1, 2-18:1) in the cell envelope. PI 3,5-P2 phosphatase (1-18:1, 2-18:1), cell envelope, encoded by INP53.
- H2O + 1-phosphatidyl-1D-myo-inositol 3,5-bisphosphate (1-16:0, 2-16:1) -> phosphate + 1-phosphatidyl-1D-myo-inositol 3-phosphate (1-16:0, 2-16:1) in the cytoplasm. PI 3,5-P2 phosphatase (1-16:0, 2-16:1), cytoplasm, encoded by INP52.
- H2O + 1-phosphatidyl-1D-myo-inositol 3-phosphate (1-16:0, 2-16:1) -> phosphate + 1-phosphatidyl-1D-myo-inositol (1-16:0, 2-16:1) in the cytoplasm. PI 3-P phosphatase (1-16:0, 2-16:1), cytoplasm, encoded by YMR1.
- 1-phosphatidyl-1D-myo-inositol (1-16:0, 2-16:1) -> 0.809028 1-phosphatidyl-1D-myo-inositol backbone + 0.256429 C16:0 chain + 0.254413 C16:1 chain in the cytoplasm. 1-phosphatidyl-1D-myo-inositol (1-16:0, 2-16:1) [cytoplasm] SLIME rxn, no gene assigned.
- 0.0265829 ergosterol + 0.0069103 1-phosphatidyl-1D-myo-inositol backbone + 0.0068058 ergosterol ester backbone + 0.0014801 fatty acid backbone + 0.0059508 phosphatidyl-L-serine backbone + 0.025783 phosphatidylcholine backbone + 0.0069293 phosphatidylethanolamine backbone + 0.0068571 triglyceride backbone -> lipid backbone in the cytoplasm. lipid backbone pseudoreaction, no gene assigned.
- lipid backbone + lipid chain -> lipid in the cytoplasm. lipid pseudoreaction - merge, no gene assigned.
- 0.00226632 C18:0 chain + 0.00808584 C16:0 chain + 0.0237302 C16:1 chain + 0.00870664 C18:1 chain -> lipid chain in the cytoplasm. lipid chain pseudoreaction, no gene assigned.
- H2O + 1-phosphatidyl-1D-myo-inositol 3-phosphate (1-16:0, 2-16:1) -> phosphate + 1-phosphatidyl-1D-myo-inositol (1-16:0, 2-16:1) in the cytoplasm. PI 3-P phosphatase (1-16:0, 2-16:1), cytoplasm, encoded by INP52.
- H2O + 1-phosphatidyl-1D-myo-inositol 3-phosphate (1-16:0, 2-16:1) -> phosphate + 1-phosphatidyl-1D-myo-inositol (1-16:0, 2-16:1) in the cytoplasm. PI 3-P phosphatase (1-16:0, 2-16:1), cytoplasm, encoded by INP53.
- H2O + 1-phosphatidyl-1D-myo-inositol 3,5-bisphosphate (1-16:0, 2-16:1) -> phosphate + 1-phosphatidyl-1D-myo-inositol 3-phosphate (1-16:0, 2-16:1) in the cytoplasm. PI 3,5-P2 phosphatase (1-16:0, 2-16:1), cytoplasm, encoded by INP53.
- H2O + 1-phosphatidyl-1D-myo-inositol 3,5-bisphosphate (1-16:1, 2-16:1) -> phosphate + 1-phosphatidyl-1D-myo-inositol 3-phosphate (1-16:1, 2-16:1) in the cytoplasm. PI 3,5-P2 phosphatase (1-16:1, 2-16:1), cytoplasm, encoded by INP52.
- H2O + 1-phosphatidyl-1D-myo-inositol 3-phosphate (1-16:1, 2-16:1) -> phosphate + 1-phosphatidyl-1D-myo-inositol (1-16:1, 2-16:1) in the cytoplasm. PI 3-P phosphatase (1-16:1, 2-16:1), cytoplasm, encoded by YMR1.
- 1-phosphatidyl-1D-myo-inositol (1-16:1, 2-16:1) -> 0.807012 1-phosphatidyl-1D-myo-inositol backbone + 0.508826 C16:1 chain in the cytoplasm. 1-phosphatidyl-1D-myo-inositol (1-16:1, 2-16:1) [cytoplasm] SLIME rxn, no gene assigned.
- H2O + 1-phosphatidyl-1D-myo-inositol 3-phosphate (1-16:1, 2-16:1) -> phosphate + 1-phosphatidyl-1D-myo-inositol (1-16:1, 2-16:1) in the cytoplasm. PI 3-P phosphatase (1-16:1, 2-16:1), cytoplasm, encoded by INP52.
- H2O + 1-phosphatidyl-1D-myo-inositol 3-phosphate (1-16:1, 2-16:1) -> phosphate + 1-phosphatidyl-1D-myo-inositol (1-16:1, 2-16:1) in the cytoplasm. PI 3-P phosphatase (1-16:1, 2-16:1), cytoplasm, encoded by INP53.
- H2O + 1-phosphatidyl-1D-myo-inositol 3,5-bisphosphate (1-16:1, 2-16:1) -> phosphate + 1-phosphatidyl-1D-myo-inositol 3-phosphate (1-16:1, 2-16:1) in the cytoplasm. PI 3,5-P2 phosphatase (1-16:1, 2-16:1), cytoplasm, encoded by INP53.
- H2O + 1-phosphatidyl-1D-myo-inositol 3,5-bisphosphate (1-18:0, 2-16:1) -> phosphate + 1-phosphatidyl-1D-myo-inositol 3-phosphate (1-18:0, 2-16:1) in the cytoplasm. PI 3,5-P2 phosphatase (1-18:0, 2-16:1), cytoplasm, encoded by INP52.
- H2O + 1-phosphatidyl-1D-myo-inositol 3-phosphate (1-18:0, 2-16:1) -> phosphate + 1-phosphatidyl-1D-myo-inositol (1-18:0, 2-16:1) in the cytoplasm. PI 3-P phosphatase (1-18:0, 2-16:1), cytoplasm, encoded by YMR1.
- 1-phosphatidyl-1D-myo-inositol (1-18:0, 2-16:1) -> 0.284483 C18:0 chain + 0.837082 1-phosphatidyl-1D-myo-inositol backbone + 0.254413 C16:1 chain in the cytoplasm. 1-phosphatidyl-1D-myo-inositol (1-18:0, 2-16:1) [cytoplasm] SLIME rxn, no gene assigned.
- H2O + 1-phosphatidyl-1D-myo-inositol 3-phosphate (1-18:0, 2-16:1) -> phosphate + 1-phosphatidyl-1D-myo-inositol (1-18:0, 2-16:1) in the cytoplasm. PI 3-P phosphatase (1-18:0, 2-16:1), cytoplasm, encoded by INP52.
- H2O + 1-phosphatidyl-1D-myo-inositol 3-phosphate (1-18:0, 2-16:1) -> phosphate + 1-phosphatidyl-1D-myo-inositol (1-18:0, 2-16:1) in the cytoplasm. PI 3-P phosphatase (1-18:0, 2-16:1), cytoplasm, encoded by INP53.
- H2O + 1-phosphatidyl-1D-myo-inositol 3,5-bisphosphate (1-18:0, 2-16:1) -> phosphate + 1-phosphatidyl-1D-myo-inositol 3-phosphate (1-18:0, 2-16:1) in the cytoplasm. PI 3,5-P2 phosphatase (1-18:0, 2-16:1), cytoplasm, encoded by INP53.
- H2O + 1-phosphatidyl-1D-myo-inositol 3,5-bisphosphate (1-18:1, 2-16:1) -> phosphate + 1-phosphatidyl-1D-myo-inositol 3-phosphate (1-18:1, 2-16:1) in the cytoplasm. PI 3,5-P2 phosphatase (1-18:1, 2-16:1), cytoplasm, encoded by INP52.
- H2O + 1-phosphatidyl-1D-myo-inositol 3-phosphate (1-18:1, 2-16:1) -> phosphate + 1-phosphatidyl-1D-myo-inositol (1-18:1, 2-16:1) in the cytoplasm. PI 3-P phosphatase (1-18:1, 2-16:1), cytoplasm, encoded by YMR1.
- 1-phosphatidyl-1D-myo-inositol (1-18:1, 2-16:1) -> 0.835066 1-phosphatidyl-1D-myo-inositol backbone + 0.254413 C16:1 chain + 0.282467 C18:1 chain in the cytoplasm. 1-phosphatidyl-1D-myo-inositol (1-18:1, 2-16:1) [cytoplasm] SLIME rxn, no gene assigned.
- H2O + 1-phosphatidyl-1D-myo-inositol 3-phosphate (1-18:1, 2-16:1) -> phosphate + 1-phosphatidyl-1D-myo-inositol (1-18:1, 2-16:1) in the cytoplasm. PI 3-P phosphatase (1-18:1, 2-16:1), cytoplasm, encoded by INP52.
- H2O + 1-phosphatidyl-1D-myo-inositol 3-phosphate (1-18:1, 2-16:1) -> phosphate + 1-phosphatidyl-1D-myo-inositol (1-18:1, 2-16:1) in the cytoplasm. PI 3-P phosphatase (1-18:1, 2-16:1), cytoplasm, encoded by INP53.
- H2O + 1-phosphatidyl-1D-myo-inositol 3,5-bisphosphate (1-18:1, 2-16:1) -> phosphate + 1-phosphatidyl-1D-myo-inositol 3-phosphate (1-18:1, 2-16:1) in the cytoplasm. PI 3,5-P2 phosphatase (1-18:1, 2-16:1), cytoplasm, encoded by INP53.
- H2O + 1-phosphatidyl-1D-myo-inositol 3,5-bisphosphate (1-16:0, 2-18:1) -> phosphate + 1-phosphatidyl-1D-myo-inositol 3-phosphate (1-16:0, 2-18:1) in the cytoplasm. PI 3,5-P2 phosphatase (1-16:0, 2-18:1), cytoplasm, encoded by INP52.
- H2O + 1-phosphatidyl-1D-myo-inositol 3-phosphate (1-16:0, 2-18:1) -> phosphate + 1-phosphatidyl-1D-myo-inositol (1-16:0, 2-18:1) in the cytoplasm. PI 3-P phosphatase (1-16:0, 2-18:1), cytoplasm, encoded by YMR1.
- 1-phosphatidyl-1D-myo-inositol (1-16:0, 2-18:1) -> 0.837082 1-phosphatidyl-1D-myo-inositol backbone + 0.256429 C16:0 chain + 0.282467 C18:1 chain in the cytoplasm. 1-phosphatidyl-1D-myo-inositol (1-16:0, 2-18:1) [cytoplasm] SLIME rxn, no gene assigned.
- H2O + 1-phosphatidyl-1D-myo-inositol 3-phosphate (1-16:0, 2-18:1) -> phosphate + 1-phosphatidyl-1D-myo-inositol (1-16:0, 2-18:1) in the cytoplasm. PI 3-P phosphatase (1-16:0, 2-18:1), cytoplasm, encoded by INP52.
- H2O + 1-phosphatidyl-1D-myo-inositol 3-phosphate (1-16:0, 2-18:1) -> phosphate + 1-phosphatidyl-1D-myo-inositol (1-16:0, 2-18:1) in the cytoplasm. PI 3-P phosphatase (1-16:0, 2-18:1), cytoplasm, encoded by INP53.
- H2O + 1-phosphatidyl-1D-myo-inositol 3,5-bisphosphate (1-16:0, 2-18:1) -> phosphate + 1-phosphatidyl-1D-myo-inositol 3-phosphate (1-16:0, 2-18:1) in the cytoplasm. PI 3,5-P2 phosphatase (1-16:0, 2-18:1), cytoplasm, encoded by INP53.
- H2O + 1-phosphatidyl-1D-myo-inositol 3,5-bisphosphate (1-16:1, 2-18:1) -> phosphate + 1-phosphatidyl-1D-myo-inositol 3-phosphate (1-16:1, 2-18:1) in the cytoplasm. PI 3,5-P2 phosphatase (1-16:1, 2-18:1), cytoplasm, encoded by INP52.
- H2O + 1-phosphatidyl-1D-myo-inositol 3-phosphate (1-16:1, 2-18:1) -> phosphate + 1-phosphatidyl-1D-myo-inositol (1-16:1, 2-18:1) in the cytoplasm. PI 3-P phosphatase (1-16:1, 2-18:1), cytoplasm, encoded by YMR1.
- 1-phosphatidyl-1D-myo-inositol (1-16:1, 2-18:1) -> 0.835066 1-phosphatidyl-1D-myo-inositol backbone + 0.254413 C16:1 chain + 0.282467 C18:1 chain in the cytoplasm. 1-phosphatidyl-1D-myo-inositol (1-16:1, 2-18:1) [cytoplasm] SLIME rxn, no gene assigned.
- H2O + 1-phosphatidyl-1D-myo-inositol 3-phosphate (1-16:1, 2-18:1) -> phosphate + 1-phosphatidyl-1D-myo-inositol (1-16:1, 2-18:1) in the cytoplasm. PI 3-P phosphatase (1-16:1, 2-18:1), cytoplasm, encoded by INP52.
- H2O + 1-phosphatidyl-1D-myo-inositol 3-phosphate (1-16:1, 2-18:1) -> phosphate + 1-phosphatidyl-1D-myo-inositol (1-16:1, 2-18:1) in the cytoplasm. PI 3-P phosphatase (1-16:1, 2-18:1), cytoplasm, encoded by INP53.
- H2O + 1-phosphatidyl-1D-myo-inositol 3,5-bisphosphate (1-16:1, 2-18:1) -> phosphate + 1-phosphatidyl-1D-myo-inositol 3-phosphate (1-16:1, 2-18:1) in the cytoplasm. PI 3,5-P2 phosphatase (1-16:1, 2-18:1), cytoplasm, encoded by INP53.
- H2O + 1-phosphatidyl-1D-myo-inositol 3,5-bisphosphate (1-18:0, 2-18:1) -> phosphate + 1-phosphatidyl-1D-myo-inositol 3-phosphate (1-18:0, 2-18:1) in the cytoplasm. PI 3,5-P2 phosphatase (1-18:0, 2-18:1), cytoplasm, encoded by INP52.
- H2O + 1-phosphatidyl-1D-myo-inositol 3-phosphate (1-18:0, 2-18:1) -> phosphate + 1-phosphatidyl-1D-myo-inositol (1-18:0, 2-18:1) in the cytoplasm. PI 3-P phosphatase (1-18:0, 2-18:1), cytoplasm, encoded by YMR1.
- 1-phosphatidyl-1D-myo-inositol (1-18:0, 2-18:1) -> 0.284483 C18:0 chain + 0.865136 1-phosphatidyl-1D-myo-inositol backbone + 0.282467 C18:1 chain in the cytoplasm. 1-phosphatidyl-1D-myo-inositol (1-18:0, 2-18:1) [cytoplasm] SLIME rxn, no gene assigned.
- H2O + 1-phosphatidyl-1D-myo-inositol 3-phosphate (1-18:0, 2-18:1) -> phosphate + 1-phosphatidyl-1D-myo-inositol (1-18:0, 2-18:1) in the cytoplasm. PI 3-P phosphatase (1-18:0, 2-18:1), cytoplasm, encoded by INP52.
- H2O + 1-phosphatidyl-1D-myo-inositol 3-phosphate (1-18:0, 2-18:1) -> phosphate + 1-phosphatidyl-1D-myo-inositol (1-18:0, 2-18:1) in the cytoplasm. PI 3-P phosphatase (1-18:0, 2-18:1), cytoplasm, encoded by INP53.
- H2O + 1-phosphatidyl-1D-myo-inositol 3,5-bisphosphate (1-18:0, 2-18:1) -> phosphate + 1-phosphatidyl-1D-myo-inositol 3-phosphate (1-18:0, 2-18:1) in the cytoplasm. PI 3,5-P2 phosphatase (1-18:0, 2-18:1), cytoplasm, encoded by INP53.
- H2O + 1-phosphatidyl-1D-myo-inositol 3,5-bisphosphate (1-18:1, 2-18:1) -> phosphate + 1-phosphatidyl-1D-myo-inositol 3-phosphate (1-18:1, 2-18:1) in the cytoplasm. PI 3,5-P2 phosphatase (1-18:1, 2-18:1), cytoplasm, encoded by INP52.
- H2O + 1-phosphatidyl-1D-myo-inositol 3-phosphate (1-18:1, 2-18:1) -> phosphate + 1-phosphatidyl-1D-myo-inositol (1-18:1, 2-18:1) in the cytoplasm. PI 3-P phosphatase (1-18:1, 2-18:1), cytoplasm, encoded by YMR1.
- 1-phosphatidyl-1D-myo-inositol (1-18:1, 2-18:1) -> 0.86312 1-phosphatidyl-1D-myo-inositol backbone + 0.564934 C18:1 chain in the cytoplasm. 1-phosphatidyl-1D-myo-inositol (1-18:1, 2-18:1) [cytoplasm] SLIME rxn, no gene assigned.
- H2O + 1-phosphatidyl-1D-myo-inositol 3-phosphate (1-18:1, 2-18:1) -> phosphate + 1-phosphatidyl-1D-myo-inositol (1-18:1, 2-18:1) in the cytoplasm. PI 3-P phosphatase (1-18:1, 2-18:1), cytoplasm, encoded by INP52.
- H2O + 1-phosphatidyl-1D-myo-inositol 3-phosphate (1-18:1, 2-18:1) -> phosphate + 1-phosphatidyl-1D-myo-inositol (1-18:1, 2-18:1) in the cytoplasm. PI 3-P phosphatase (1-18:1, 2-18:1), cytoplasm, encoded by INP53.
- H2O + 1-phosphatidyl-1D-myo-inositol 3,5-bisphosphate (1-18:1, 2-18:1) -> phosphate + 1-phosphatidyl-1D-myo-inositol 3-phosphate (1-18:1, 2-18:1) in the cytoplasm. PI 3,5-P2 phosphatase (1-18:1, 2-18:1), cytoplasm, encoded by INP53.
- H2O + 1-phosphatidyl-1D-myo-inositol 4,5-bisphosphate (1-16:0, 2-16:1) -> phosphate + 1-phosphatidyl-1D-myo-inositol 4-phosphate (1-16:0, 2-16:1) in the cytoplasm. PI 4,5-P2 phosphatase (1-16:0, 2-16:1), cytoplasm, encoded by INP51.
- H2O + 1-phosphatidyl-1D-myo-inositol 4-phosphate (1-16:0, 2-16:1) -> phosphate + 1-phosphatidyl-1D-myo-inositol (1-16:0, 2-16:1) in the cytoplasm. PI 4-P phosphatase (1-16:0, 2-16:1), cytoplasm, encoded by INP52.
- H2O + 1-phosphatidyl-1D-myo-inositol 4-phosphate (1-16:0, 2-16:1) -> phosphate + 1-phosphatidyl-1D-myo-inositol (1-16:0, 2-16:1) in the cytoplasm. PI 4-P phosphatase (1-16:0, 2-16:1), cytoplasm, encoded by INP53.
- H2O + 1-phosphatidyl-1D-myo-inositol 4,5-bisphosphate (1-16:0, 2-16:1) -> phosphate + 1-phosphatidyl-1D-myo-inositol 4-phosphate (1-16:0, 2-16:1) in the cytoplasm. PI 4,5-P2 phosphatase (1-16:0, 2-16:1), cytoplasm, encoded by INP52.
- H2O + 1-phosphatidyl-1D-myo-inositol 4,5-bisphosphate (1-16:0, 2-16:1) -> phosphate + 1-phosphatidyl-1D-myo-inositol 4-phosphate (1-16:0, 2-16:1) in the cytoplasm. PI 4,5-P2 phosphatase (1-16:0, 2-16:1), cytoplasm, encoded by INP53.
- H2O + 1-phosphatidyl-1D-myo-inositol 4,5-bisphosphate (1-16:1, 2-16:1) -> phosphate + 1-phosphatidyl-1D-myo-inositol 4-phosphate (1-16:1, 2-16:1) in the cytoplasm. PI 4,5-P2 phosphatase (1-16:1, 2-16:1), cytoplasm, encoded by INP51.
- H2O + 1-phosphatidyl-1D-myo-inositol 4-phosphate (1-16:1, 2-16:1) -> phosphate + 1-phosphatidyl-1D-myo-inositol (1-16:1, 2-16:1) in the cytoplasm. PI 4-P phosphatase (1-16:1, 2-16:1), cytoplasm, encoded by INP52.
- H2O + 1-phosphatidyl-1D-myo-inositol 4-phosphate (1-16:1, 2-16:1) -> phosphate + 1-phosphatidyl-1D-myo-inositol (1-16:1, 2-16:1) in the cytoplasm. PI 4-P phosphatase (1-16:1, 2-16:1), cytoplasm, encoded by INP53.
- H2O + 1-phosphatidyl-1D-myo-inositol 4,5-bisphosphate (1-16:1, 2-16:1) -> phosphate + 1-phosphatidyl-1D-myo-inositol 4-phosphate (1-16:1, 2-16:1) in the cytoplasm. PI 4,5-P2 phosphatase (1-16:1, 2-16:1), cytoplasm, encoded by INP52.
- H2O + 1-phosphatidyl-1D-myo-inositol 4,5-bisphosphate (1-16:1, 2-16:1) -> phosphate + 1-phosphatidyl-1D-myo-inositol 4-phosphate (1-16:1, 2-16:1) in the cytoplasm. PI 4,5-P2 phosphatase (1-16:1, 2-16:1), cytoplasm, encoded by INP53.
- H2O + 1-phosphatidyl-1D-myo-inositol 4,5-bisphosphate (1-18:0, 2-16:1) -> phosphate + 1-phosphatidyl-1D-myo-inositol 4-phosphate (1-18:0, 2-16:1) in the cytoplasm. PI 4,5-P2 phosphatase (1-18:0, 2-16:1), cytoplasm, encoded by INP51.
- H2O + 1-phosphatidyl-1D-myo-inositol 4-phosphate (1-18:0, 2-16:1) -> phosphate + 1-phosphatidyl-1D-myo-inositol (1-18:0, 2-16:1) in the cytoplasm. PI 4-P phosphatase (1-18:0, 2-16:1), cytoplasm, encoded by INP52.
- H2O + 1-phosphatidyl-1D-myo-inositol 4-phosphate (1-18:0, 2-16:1) -> phosphate + 1-phosphatidyl-1D-myo-inositol (1-18:0, 2-16:1) in the cytoplasm. PI 4-P phosphatase (1-18:0, 2-16:1), cytoplasm, encoded by INP53.
- H2O + 1-phosphatidyl-1D-myo-inositol 4,5-bisphosphate (1-18:0, 2-16:1) -> phosphate + 1-phosphatidyl-1D-myo-inositol 4-phosphate (1-18:0, 2-16:1) in the cytoplasm. PI 4,5-P2 phosphatase (1-18:0, 2-16:1), cytoplasm, encoded by INP52.
- H2O + 1-phosphatidyl-1D-myo-inositol 4,5-bisphosphate (1-18:0, 2-16:1) -> phosphate + 1-phosphatidyl-1D-myo-inositol 4-phosphate (1-18:0, 2-16:1) in the cytoplasm. PI 4,5-P2 phosphatase (1-18:0, 2-16:1), cytoplasm, encoded by INP53.
- H2O + 1-phosphatidyl-1D-myo-inositol 4,5-bisphosphate (1-18:1, 2-16:1) -> phosphate + 1-phosphatidyl-1D-myo-inositol 4-phosphate (1-18:1, 2-16:1) in the cytoplasm. PI 4,5-P2 phosphatase (1-18:1, 2-16:1), cytoplasm, encoded by INP51.
- H2O + 1-phosphatidyl-1D-myo-inositol 4-phosphate (1-18:1, 2-16:1) -> phosphate + 1-phosphatidyl-1D-myo-inositol (1-18:1, 2-16:1) in the cytoplasm. PI 4-P phosphatase (1-18:1, 2-16:1), cytoplasm, encoded by INP52.
- H2O + 1-phosphatidyl-1D-myo-inositol 4-phosphate (1-18:1, 2-16:1) -> phosphate + 1-phosphatidyl-1D-myo-inositol (1-18:1, 2-16:1) in the cytoplasm. PI 4-P phosphatase (1-18:1, 2-16:1), cytoplasm, encoded by INP53.
- H2O + 1-phosphatidyl-1D-myo-inositol 4,5-bisphosphate (1-18:1, 2-16:1) -> phosphate + 1-phosphatidyl-1D-myo-inositol 4-phosphate (1-18:1, 2-16:1) in the cytoplasm. PI 4,5-P2 phosphatase (1-18:1, 2-16:1), cytoplasm, encoded by INP52.
- H2O + 1-phosphatidyl-1D-myo-inositol 4,5-bisphosphate (1-18:1, 2-16:1) -> phosphate + 1-phosphatidyl-1D-myo-inositol 4-phosphate (1-18:1, 2-16:1) in the cytoplasm. PI 4,5-P2 phosphatase (1-18:1, 2-16:1), cytoplasm, encoded by INP53.
- H2O + 1-phosphatidyl-1D-myo-inositol 4,5-bisphosphate (1-16:0, 2-18:1) -> phosphate + 1-phosphatidyl-1D-myo-inositol 4-phosphate (1-16:0, 2-18:1) in the cytoplasm. PI 4,5-P2 phosphatase (1-16:0, 2-18:1), cytoplasm, encoded by INP51.
- H2O + 1-phosphatidyl-1D-myo-inositol 4-phosphate (1-16:0, 2-18:1) -> phosphate + 1-phosphatidyl-1D-myo-inositol (1-16:0, 2-18:1) in the cytoplasm. PI 4-P phosphatase (1-16:0, 2-18:1), cytoplasm, encoded by INP52.
- H2O + 1-phosphatidyl-1D-myo-inositol 4-phosphate (1-16:0, 2-18:1) -> phosphate + 1-phosphatidyl-1D-myo-inositol (1-16:0, 2-18:1) in the cytoplasm. PI 4-P phosphatase (1-16:0, 2-18:1), cytoplasm, encoded by INP53.
- H2O + 1-phosphatidyl-1D-myo-inositol 4,5-bisphosphate (1-16:0, 2-18:1) -> phosphate + 1-phosphatidyl-1D-myo-inositol 4-phosphate (1-16:0, 2-18:1) in the cytoplasm. PI 4,5-P2 phosphatase (1-16:0, 2-18:1), cytoplasm, encoded by INP52.
- H2O + 1-phosphatidyl-1D-myo-inositol 4,5-bisphosphate (1-16:0, 2-18:1) -> phosphate + 1-phosphatidyl-1D-myo-inositol 4-phosphate (1-16:0, 2-18:1) in the cytoplasm. PI 4,5-P2 phosphatase (1-16:0, 2-18:1), cytoplasm, encoded by INP53.
- H2O + 1-phosphatidyl-1D-myo-inositol 4,5-bisphosphate (1-16:1, 2-18:1) -> phosphate + 1-phosphatidyl-1D-myo-inositol 4-phosphate (1-16:1, 2-18:1) in the cytoplasm. PI 4,5-P2 phosphatase (1-16:1, 2-18:1), cytoplasm, encoded by INP51.